Path2Models BMID000000140475: Biosynthesis of siderophore group nonribosomal peptides
Organism: Streptococcus pneumoniae (strain P1031)
3 reactions and 2 genes.
The model assigns no subsystems; reactions are grouped by the KEGG pathway of their KEGG reaction, so a group may be only a fragment of its pathway. Arrows are two-way because the pipeline did not curate directions.

1. 2,3-dihydro-2,3-dihydroxybenzoate:NAD+ oxidoreductase, EC 1.3.1.28
   H(+) + NADH(2-) + 2,3-dihydroxybenzoate ⇌ 2,3-dihydroxy-2,3-dihydrobenzoate + NAD(+)  (intracellular)
   KEGG R01505

2. Isochorismate pyruvate-hydrolase, EC 3.3.2.1
   H2O + isochorismate(2-) ⇌ 2,3-dihydroxy-2,3-dihydrobenzoate + pyruvate  (intracellular)
   Genes: MetaCyc_GHE7_1572_MONOMER or MetaCyc_GHE7_1728_MONOMER
   KEGG R03037

3. chorismate hydroxymutase, EC 5.4.4.2, 5.4.99.6
   chorismate(2-) ⇌ isochorismate(2-)  (intracellular)
   KEGG R01717

Genes: MetaCyc_GHE7_1572_MONOMER, MetaCyc_GHE7_1728_MONOMER